# Glycerolipid metabolism - Escherichia coli LF82
KEGG pathway elf00561
Organism: Escherichia coli LF82 (Prokaryotes > Bacteria > Enterobacteria > Escherichia)
Projected from a reference pathway through KEGG orthologs, so not all of it need apply to this organism.
Class: Metabolism > Lipid metabolism

Reactions:
sn-Glycerol 3-phosphate => 1-Acyl-sn-glycerol 3-phosphate. sn-Glycerol 3-phosphate + Acyl-CoA <=> 1-Acyl-sn-glycerol 3-phosphate + CoA (R00851, EC 2.3.1.15). Catalysed by glycerol-3-phosphate O-acyltransferase: plsB (LF82_1671).
1-Acyl-sn-glycerol 3-phosphate => Phosphatidate. Phosphatidate + CoA <=> 1-Acyl-sn-glycerol 3-phosphate + Acyl-CoA (R02241, EC 2.3.1.51). Catalysed by 1-acyl-sn-glycerol-3-phosphate acyltransferase: plsC (LF82_1672).
Glycerol => sn-Glycerol 3-phosphate. ATP + Glycerol <=> ADP + sn-Glycerol 3-phosphate (R00847, EC 2.7.1.30). Catalysed by glycerol kinase: glpK (LF82_0870).
Acyl phosphate + sn-Glycerol 3-phosphate => 1-Acyl-sn-glycerol 3-phosphate. Acyl phosphate + sn-Glycerol 3-phosphate <=> 1-Acyl-sn-glycerol 3-phosphate + Orthophosphate (R12241, EC 2.3.1.275). Catalysed by acyl phosphate:glycerol-3-phosphate acyltransferase: ygiH (LF82_3217).
1,2-Diacyl-sn-glycerol => Phosphatidate. ATP + 1,2-Diacyl-sn-glycerol <=> ADP + Phosphatidate (R02240, EC 2.7.1.107). Catalysed by diacylglycerol kinase (ATP): dgkA (LF82_0471).
Digalactosyl-diacylglycerol => 1,2-Diacyl-3-beta-D-galactosyl-sn-glycerol. Digalactosyl-diacylglycerol + H2O <=> 1,2-Diacyl-3-beta-D-galactosyl-sn-glycerol + D-Galactose (R04470, EC 3.2.1.22). Catalysed by alpha-galactosidase: melA (LF82_1308).
Glycerol <=> Glycerone. Glycerol + NAD+ <=> Glycerone + NADH + H+ (R01034, EC 1.1.1.6). Catalysed by glycerol dehydrogenase: gldA (LF82_0835), LF82_725.
Glycerone => Glycerone phosphate. Phosphoenolpyruvate + Glycerone <=> Pyruvate + Glycerone phosphate (R01012, EC 2.7.1.121). Catalysed by phosphoenolpyruvate---glycerone phosphotransferase subunit DhaK: LF82_724, dhaK (LF82_0479); phosphoenolpyruvate---glycerone phosphotransferase subunit DhaL: LF82_723, dhal (LF82_0480); phosphoenolpyruvate---glycerone phosphotransferase subunit DhaM: dhaM (LF82_0481).
D-Glycerate => 2-Phospho-D-glycerate. D-Glycerate + ATP <=> 2-Phospho-D-glycerate + ADP (R08572, EC 2.7.1.165). Catalysed by glycerate 2-kinase: garK (LF82_0804), glxK (LF82_0889).
Glycerol <=> D-Glyceraldehyde. Glycerol + NADP+ <=> D-Glyceraldehyde + NADPH + H+ (R01041, EC 1.1.1.2). Catalysed by alcohol dehydrogenase (NADP+): yahK (LF82_2520).
Acyl-[acyl-carrier protein] => Acyl phosphate. Acyl-[acyl-carrier protein] + Orthophosphate <=> Acyl phosphate + Acyl-carrier protein (R12240, EC 2.3.1.274). Catalysed by phosphate acyltransferase: plsX (LF82_1673).
